One subsystem of Path2Models BMID000000141516, a genome-scale metabolic model of Kocuria rhizophila (strain ATCC 9341 / DSM 348 / NBRC 103217 / DC2201): 16 reactions and 34 genes.
The model assigns no subsystems; reactions are grouped by the KEGG pathway of their KEGG reaction, so a group may be only a fragment of its pathway. Arrows are two-way because the pipeline did not curate directions.

1. L-Phenylalanine:2-oxoglutarate aminotransferase, EC 2.6.1.1, 2.6.1.24, 2.6.1.42, 2.6.1.5, 2.6.1.57, 2.6.1.58, 2.6.1.60, 2.6.1.7, 2.6.1.9
   2-oxoglutarate + L-phenylalanine <-> keto-phenylpyruvate + L-glutamate  (intracellular)
   Genes: KRH_03430 or KRH_15740 or KRH_20190 or MetaCyc_GJ8F_351_MONOMER or MetaCyc_GJ8F_2073_MONOMER or MetaCyc_GJ8F_595_MONOMER

2. L-phenylalanine:NAD+ oxidoreductase (deaminating), EC 1.4.1.20, 1.4.1.9
   H2O + NAD(+) + L-phenylalanine <-> H(+) + NADH(2-) + NH4(+) + keto-phenylpyruvate  (intracellular)
   Genes: KRH_03430 or KRH_15740 or KRH_20190

3. (S)-3-hydroxyacyl-CoA:NAD+ oxidoreductase, EC 1.1.1.157, 1.1.1.35
   H(+) + NADH(2-) + 3-oxoadipyl-CoA(5-) <-> 3-hydroxyadipyl-CoA + NAD(+)  (intracellular)
   Genes: KRH_02280 or KRH_05090 or MetaCyc_GJ8F_189_MONOMER or MetaCyc_GJ8F_519_MONOMER or MetaCyc_GJ8F_2011_MONOMER

4. (3S)-3-hydroxyacyl-CoA hydro-lyase, EC 4.2.1.17
   H2O + 2,3-didehydroadipoyl-CoA <-> 3-hydroxyadipyl-CoA  (intracellular)
   Genes: KRH_01700

5. acetaldehyde:NAD+ oxidoreductase (CoA-acetylating), EC 1.2.1.10
   H(+) + NADH(2-) + acetyl-CoA(4-) <-> CoA + acetaldehyde + NAD(+)  (intracellular)
   Genes: MetaCyc_GJ8F_86_MONOMER or MetaCyc_GJ8F_98_MONOMER or MetaCyc_GJ8F_225_MONOMER or MetaCyc_GJ8F_2000_MONOMER or MetaCyc_GJ8F_2220_MONOMER or MetaCyc_GJ8F_2291_MONOMER

6. Phenylethylalcohol:NAD+ oxidoreductase, EC 1.1.1.1, 1.1.1.90
   H(+) + NADH(2-) + phenylacetaldehyde <-> 2-phenylethanol + NAD(+)  (intracellular)
   Genes: MetaCyc_GJ8F_776_MONOMER or MetaCyc_GJ8F_1268_MONOMER

7. Phenethylamine:oxygen oxidoreductase (deaminating), EC 1.4.3.21, 1.4.3.22, 1.4.3.4, 1.4.3.6
   H2O + dioxygen + phenylethylamine <-> NH4(+) + hydrogen peroxide + phenylacetaldehyde  (intracellular)
   Genes: KRH_17330

8. L-Phenylalanine:oxygen oxidoreductase (deaminating), EC 1.4.3.2
   H2O + dioxygen + L-phenylalanine <-> NH4(+) + keto-phenylpyruvate + hydrogen peroxide  (intracellular)
   Genes: KRH_03430 or KRH_15740 or KRH_20190

9. L-phenylalanine:pyruvate aminotransferase, EC 2.6.1.58
   pyruvate + L-phenylalanine <-> keto-phenylpyruvate + L-alanine zwitterion  (intracellular)
   Genes: KRH_03430 or KRH_15740 or KRH_20190

10. N-Benzoylglycine amidohydrolase, EC 3.5.1.32
   benzoate + glycine <-> N-benzoylglycine + H2O  (intracellular)
   Genes: KRH_06990

11. 2-oxepin-2(3H)-ylideneacetyl-CoA hydrolyase, EC 3.7.1.16
   H2O + oxepin-CoA <-> 3-oxo-5,6-dehydrosuberyl-CoA semialdehyde  (intracellular)
   Genes: KRH_02200 or MetaCyc_GJ8F_225_MONOMER

12. 3-oxo-5,6-dehydrosuberyl-CoA semialdehyde:NADP+ oxidoreductase, EC 1.17.1.7
   H2O + 3-oxo-5,6-dehydrosuberyl-CoA semialdehyde + NADP(+) <-> 2 H(+) + 3-oxo-5,6-dehydrosuberyl-CoA + NADPH  (intracellular)
   Genes: KRH_02200 or MetaCyc_GJ8F_225_MONOMER

13. 2-(1,2-epoxy-1,2-dihydrophenyl)acetyl-CoA isomerase, EC 5.3.3.18
   oxepin-CoA <-> 2-(1,2-epoxy-1,2-dihydrophenyl)acetyl-CoA  (intracellular)
   Genes: MetaCyc_GJ8F_520_MONOMER

14. phenylacetyl-CoA:oxygen oxidoreductase (1,2-epoxidizing), EC 1.14.13.149
   H2O + 2-(1,2-epoxy-1,2-dihydrophenyl)acetyl-CoA + NADP(+) <-> H(+) + dioxygen + phenylacetyl-CoA(4-) + NADPH  (intracellular)
   Genes: KRH_02110 or KRH_02120 or KRH_02130 or KRH_02140 or KRH_02150 or MetaCyc_GJ8F_220_MONOMER

15. Phenylacetate:CoA ligase, EC 6.2.1.-, 6.2.1.30
   diphosphate(3-) + AMP + phenylacetyl-CoA(4-) <-> CoA + ATP + phenylacetate  (intracellular)
   Genes: KRH_02170 or MetaCyc_GJ8F_222_MONOMER

16. R09840, EC 3.1.2.-
   H2O + phenylacetyl-CoA(4-) <-> H(+) + CoA + phenylacetate  (intracellular)
   Genes: KRH_02160 or KRH_22380

Subsystem: Phenylalanine metabolism